Cardiolipin Biosynthesis CL(15:0/15:0/18:1(11Z)/24:0) (PW011466)

Organism: Saccharomyces cerevisiae S288C
Source: YMDB

Proteins
Probable 1-acyl-sn-glycerol-3-phosphate acyltransferase (SLC1, YDL052C, P33333); Glycerol-3-phosphate O-acyltransferase 1 (GPT1, YBL011W, P32784); Glycerol-3-phosphate O-acyltransferase 2 (GPT2, YKR067W, P36148); Lysophospholipid acyltransferase (ALE1, YOR175C, Q08548); CDP-diacylglycerol--glycerol-3-phosphate 3-phosphatidyltransferase (PGS1, YCL004W, P25578); Phosphatidate cytidylyltransferase (CDS1, YBR029C, P38221); Cardiolipin synthase (CRD1, YDL142C, Q07560); Lipase 5 (TGL5, YOR081C, Q12043); Lipase 4 (TGL4, YKR089C, P36165); Phosphatidylglycerophosphatase GEP4, mitochondrial (GEP4, YHR100C, P38812); Taz1p (N1NWI7); Cld1p (N1P9W4); Mitochondrial distribution and morphology protein 35 (MDM35, YKL053C-A, O60200); Mitochondrial distribution and morphology protein 10 (MDM10, YAL010C, P18409); Maintenance of mitochondrial morphology protein 1 (MMM1, YLL006W, P41800); Mitochondrial distribution and morphology protein 34 (MDM34, YGL219C, P53083); Phosphatidate cytidylyltransferase, mitochondrial (TAM41, YGR046W, P53230); Protein UPS1, mitochondrial (UPS1, YLR193C, Q05776); Lysophosphatidic acid:oleoyl-CoA acyltransferase 1 (LOA1, YPR139C, Q06508); Mitochondrial distribution and morphology protein 12 (MDM12, YOL009C, Q92328)

Metabolites
Coenzyme A; Glycerol 3-phosphate; Pyrophosphate; LPA(16:0/0:0); Cytidine triphosphate; Palmityl-CoA; Dihydroxyacetone phosphate; Cytidine monophosphate; NADPH; NADP; hexadec-2-enoyl-CoA; palmitoyl-CoA; hydron; water; phosphate; PA(16:0/16:1(9Z)); CL(15:0/15:0/18:1(11Z)/24:0); 1-MLCL(0:0/16:0/16:0/16:0); 2-MLCL(16:0/16:0/16:0/0:0); CDP-DG(15:0/15:0); CDP-DG(18:1(11Z)/24:0); PA(15:0/15:0); PGP(15:0/15:0); PG(15:0/15:0); Glycerone phosphate

Reactions of these enzymes among the pathway's metabolites
1. PA(15:0/15:0) + Hydrogen Ion + Cytidine triphosphate => Pyrophosphate + CDP-DG(15:0/15:0); enzyme: Phosphatidate cytidylyltransferase (CDS1), Phosphatidate cytidylyltransferase, mitochondrial (TAM41)
2. CDP-DG(15:0/15:0) + Glycerol 3-phosphate => PGP(15:0/15:0) + Hydrogen Ion + Cytidine monophosphate; enzyme: CDP-diacylglycerol--glycerol-3-phosphate 3-phosphatidyltransferase (PGS1)
3. PGP(15:0/15:0) + Water => Phosphate + PG(15:0/15:0); enzyme: Phosphatidylglycerophosphatase GEP4, mitochondrial (GEP4)
4. PG(15:0/15:0) + CDP-DG(18:1(11Z)/24:0) => Cytidine monophosphate + Hydrogen Ion + CL(15:0/15:0/18:1(11Z)/24:0); enzyme: Cardiolipin synthase (CRD1)
5. CL(15:0/15:0/18:1(11Z)/24:0) => 1-MLCL(0:0/16:0/16:0/16:0); enzyme: Cld1p (N1P9W4)
6. 2-MLCL(16:0/16:0/16:0/0:0) => CL(15:0/15:0/18:1(11Z)/24:0); enzyme: Taz1p (N1NWI7)